pairedModel_3B05_Kbase.sbml_I3M17_Kbase (ashi198/FBA_analysis): Reactions with no subsystem (part 12 of 14)
Organism: an organism or community that the file does not name
2012 reactions.

1577. RXN0 6978c (I3M17_Kbase.sbml_R_rxn12642_c0)
   H2O + Ala His <-> L Alanine + L Histidine  (cytosol_0)
   Note: PROTEIN_ASSOCIATION:(I3M17.fsa_assembly.RAST.CDS.3628 or I3M17.fsa_assembly.RAST.CDS.4394 or I3M17.fsa_assembly.RAST.CDS.2940)

1578. R07399 (I3M17_Kbase.sbml_R_rxn05109_c0)
   Acetyl CoA + H2O + Pyruvate -> H plus + CoA + D Citramalate  (cytosol_0)
   Note: PROTEIN_ASSOCIATION:I3M17.fsa_assembly.RAST.CDS.4738

1579. O3 acetyl L serine hydrogen sulfide 2 amino 2 carboxyethyltransferase (I3M17_Kbase.sbml_R_rxn00649_c0)
   O Acetyl L serine + H2S -> L Cysteine + Acetate  (cytosol_0)
   Note: PROTEIN_ASSOCIATION:I3M17.fsa_assembly.RAST.CDS.2926

1580. O4 succinyl L homoserine hydrogen sulfide S 3 amino 3 carboxypropyltransferase (I3M17_Kbase.sbml_R_rxn05957_c0)
   H2S + O Succinyl L homoserine -> Succinate + Homocysteine  (cytosol_0)
   Note: PROTEIN_ASSOCIATION:(I3M17.fsa_assembly.RAST.CDS.1234 or I3M17.fsa_assembly.RAST.CDS.1116)

1581. O acetyl L homoserine hydrogen sulfide S 3 amino 3 carboxypropyltransferase (I3M17_Kbase.sbml_R_rxn00952_c0)
   H2S + O Acetyl L homoserine -> Homocysteine + Acetate  (cytosol_0)
   Note: PROTEIN_ASSOCIATION:(I3M17.fsa_assembly.RAST.CDS.1234 or I3M17.fsa_assembly.RAST.CDS.1116)

1582. rxn45996 (I3M17_Kbase.sbml_R_rxn45996_c0)
   H2O + 8S 3 8 cyclo 7 8 dihydroguanosine 5 triphosphate <-> PPi + Precursor Z  (cytosol_0)
   Note: PROTEIN_ASSOCIATION:I3M17.fsa_assembly.RAST.CDS.1239

1583. thiocarboxylated molybdopterin synthase cyclic pyranopterin monophosphate sulfurtransferase (I3M17_Kbase.sbml_R_rxn24830_c0)
   Molybdopterin + 2 MPT Synthases -> H2O + Precursor Z + 2 Thiocarboxylated MPT synthases  (cytosol_0)
   Note: PROTEIN_ASSOCIATION:I3M17.fsa_assembly.RAST.CDS.159

1584. ATP IDP phosphotransferase (I3M17_Kbase.sbml_R_rxn00515_c0)
   ATP + IDP <-> ADP + ITP  (cytosol_0)
   Note: PROTEIN_ASSOCIATION:I3M17.fsa_assembly.RAST.CDS.2529

1585. Inosine 5 triphosphate pyrophosphohydrolase (I3M17_Kbase.sbml_R_rxn00514_c0)
   H2O + ITP -> PPi + 2 H plus + IMP  (cytosol_0)
   Note: PROTEIN_ASSOCIATION:I3M17.fsa_assembly.RAST.CDS.4934

1586. Inosine 5 monophosphate phosphohydrolase (I3M17_Kbase.sbml_R_rxn00831_c0)
   IMP + H2O -> Phosphate + Inosine  (cytosol_0)
   Note: PROTEIN_ASSOCIATION:(I3M17.fsa_assembly.RAST.CDS.1838 or (I3M17.fsa_assembly.RAST.CDS.4344 or I3M17.fsa_assembly.RAST.CDS.2837))

1587. inosine phosphate alpha D ribosyltransferase (I3M17_Kbase.sbml_R_rxn01358_c0)
   Phosphate + Inosine <-> HYXN + Ribose 1 phosphate  (cytosol_0)
   Note: PROTEIN_ASSOCIATION:(I3M17.fsa_assembly.RAST.CDS.3408 or I3M17.fsa_assembly.RAST.CDS.2829)

1588. Inosine ribohydrolase (I3M17_Kbase.sbml_R_rxn01299_c0)
   H2O + Inosine <-> HYXN + D Ribose  (cytosol_0)
   Note: PROTEIN_ASSOCIATION:I3M17.fsa_assembly.RAST.CDS.2917

1589. Xanthosine ribohydrolase (I3M17_Kbase.sbml_R_rxn01545_c0)
   H2O + Xanthosine <-> D Ribose + XAN  (cytosol_0)
   Note: PROTEIN_ASSOCIATION:I3M17.fsa_assembly.RAST.CDS.2917

1590. ATP D ribose 5 phosphotransferase (I3M17_Kbase.sbml_R_rxn00772_c0)
   ATP + D Ribose -> H plus + ADP + ribose 5 phosphate  (cytosol_0)
   Note: PROTEIN_ASSOCIATION:(I3M17.fsa_assembly.RAST.CDS.1646 or I3M17.fsa_assembly.RAST.CDS.4550)

1591. D ribose 5 phosphate aldose ketose isomerase (I3M17_Kbase.sbml_R_rxn00777_c0)
   ribose 5 phosphate <-> D Ribulose5 phosphate  (cytosol_0)
   Note: PROTEIN_ASSOCIATION:I3M17.fsa_assembly.RAST.CDS.2232

1592. D ribulose 5 phosphate formate lyase L 3 4 dihydroxybutan 2 one 4 phosphate forming (I3M17_Kbase.sbml_R_rxn05040_c0)
   D Ribulose5 phosphate -> H plus + Formate + 3 4 dihydroxy 2 butanone4 phosphate  (cytosol_0)
   Note: PROTEIN_ASSOCIATION:I3M17.fsa_assembly.RAST.CDS.1840

1593. D Ribulose 5 phosphate 3 epimerase (I3M17_Kbase.sbml_R_rxn01116_c0)
   D Ribulose5 phosphate <-> D Xylulose5 phosphate  (cytosol_0)
   Note: PROTEIN_ASSOCIATION:I3M17.fsa_assembly.RAST.CDS.311

1594. D Fructose 6 phosphate D glyceraldehyde 3 phosphate glycolaldehyde transferase (I3M17_Kbase.sbml_R_rxn00785_c0)
   D fructose 6 phosphate + Glyceraldehyde3 phosphate <-> D Xylulose5 phosphate + D Erythrose4 phosphate  (cytosol_0)
   Note: PROTEIN_ASSOCIATION:((I3M17.fsa_assembly.RAST.CDS.1420 or I3M17.fsa_assembly.RAST.CDS.3290) or (I3M17.fsa_assembly.RAST.CDS.1421 or I3M17.fsa_assembly.RAST.CDS.3289))

1595. Sedoheptulose 7 phosphate D glyceraldehyde 3 phosphate glycolaldehyde transferase (I3M17_Kbase.sbml_R_rxn01200_c0)
   Glyceraldehyde3 phosphate + Sedoheptulose7 phosphate <-> D Xylulose5 phosphate + ribose 5 phosphate  (cytosol_0)
   Note: PROTEIN_ASSOCIATION:((I3M17.fsa_assembly.RAST.CDS.1420 or I3M17.fsa_assembly.RAST.CDS.3290) or (I3M17.fsa_assembly.RAST.CDS.1421 or I3M17.fsa_assembly.RAST.CDS.3289))

1596. L ribulose 5 phosphate 4 epimerase (I3M17_Kbase.sbml_R_rxn04082_c0)
   L ribulose 5 phosphate <-> D Xylulose5 phosphate  (cytosol_0)
   Note: PROTEIN_ASSOCIATION:I3M17.fsa_assembly.RAST.CDS.1750

1597. sedoheptulose 7 phosphate D glyceraldehyde 3 phosphate glyceronetransferase (I3M17_Kbase.sbml_R_rxn01333_c0)
   Glyceraldehyde3 phosphate + Sedoheptulose7 phosphate <-> D fructose 6 phosphate + D Erythrose4 phosphate  (cytosol_0)
   Note: PROTEIN_ASSOCIATION:I3M17.fsa_assembly.RAST.CDS.978

1598. ATP D fructose 6 phosphate 1 phosphotransferase (I3M17_Kbase.sbml_R_rxn00545_c0)
   ATP + D fructose 6 phosphate -> H plus + ADP + D fructose 1 6 bisphosphate  (cytosol_0)
   Note: PROTEIN_ASSOCIATION:(I3M17.fsa_assembly.RAST.CDS.733 or I3M17.fsa_assembly.RAST.CDS.3875)

1599. D Fructose 1 6 bisphosphate 1 phosphohydrolase (I3M17_Kbase.sbml_R_rxn00549_c0)
   H2O + D fructose 1 6 bisphosphate -> Phosphate + D fructose 6 phosphate  (cytosol_0)
   Note: PROTEIN_ASSOCIATION:I3M17.fsa_assembly.RAST.CDS.2691

1600. beta D Glucose 6 phosphate ketol isomerase (I3M17_Kbase.sbml_R_rxn02380_c0)
   beta D Glucose 6 phosphate <-> D fructose 6 phosphate  (cytosol_0)
   Note: PROTEIN_ASSOCIATION:I3M17.fsa_assembly.RAST.CDS.900

1601. D glucose 6 phosphate aldose ketose isomerase (I3M17_Kbase.sbml_R_rxn00558_c0)
   D glucose 6 phosphate <-> D fructose 6 phosphate  (cytosol_0)
   Note: PROTEIN_ASSOCIATION:I3M17.fsa_assembly.RAST.CDS.900

1602. D arabino hex 3 ulose 6 phosphate formaldehyde lyase D ribulose 5 phosphate forming (I3M17_Kbase.sbml_R_rxn03643_c0)
   D Ribulose5 phosphate + Formaldehyde <-> D arabino 6 Phospho hex 3 ulose  (cytosol_0)
   Note: PROTEIN_ASSOCIATION:I3M17.fsa_assembly.RAST.CDS.54

1603. D arabinose 5 phosphate aldose ketose isomerase (I3M17_Kbase.sbml_R_rxn01117_c0)
   D Arabinose5 phosphate <-> D Ribulose5 phosphate  (cytosol_0)
   Note: PROTEIN_ASSOCIATION:I3M17.fsa_assembly.RAST.CDS.4852

1604. Guanosine ribohydrolase (I3M17_Kbase.sbml_R_rxn01226_c0)
   H2O + Guanosine <-> D Ribose + Guanine  (cytosol_0)
   Note: PROTEIN_ASSOCIATION:I3M17.fsa_assembly.RAST.CDS.2917

1605. guanosine phosphate alpha D ribosyltransferase (I3M17_Kbase.sbml_R_rxn01548_c0)
   Phosphate + Guanosine <-> Ribose 1 phosphate + Guanine  (cytosol_0)
   Note: PROTEIN_ASSOCIATION:(I3M17.fsa_assembly.RAST.CDS.2829 or I3M17.fsa_assembly.RAST.CDS.3408)

1606. GMP diphosphate 5 phospho alpha D ribosyltransferase (I3M17_Kbase.sbml_R_rxn00915_c0)
   PRPP + Guanine -> PPi + H plus + GMP  (cytosol_0)
   Note: PROTEIN_ASSOCIATION:I3M17.fsa_assembly.RAST.CDS.2203

1607. Guanosine 5 monophosphate phosphohydrolase (I3M17_Kbase.sbml_R_rxn00913_c0)
   H2O + GMP -> Phosphate + Guanosine  (cytosol_0)
   Note: PROTEIN_ASSOCIATION:(I3M17.fsa_assembly.RAST.CDS.1838 or (I3M17.fsa_assembly.RAST.CDS.4344 or I3M17.fsa_assembly.RAST.CDS.2837))

1608. Deoxyguanosine orthophosphate ribosyltransferase (I3M17_Kbase.sbml_R_rxn01446_c0)
   Phosphate + Deoxyguanosine <-> Guanine + deoxyribose 1 phosphate  (cytosol_0)
   Note: PROTEIN_ASSOCIATION:(I3M17.fsa_assembly.RAST.CDS.2829 or I3M17.fsa_assembly.RAST.CDS.3408)

1609. Deoxyadenosine orthophosphate ribosyltransferase (I3M17_Kbase.sbml_R_rxn01859_c0)
   Phosphate + Deoxyadenosine <-> Adenine + deoxyribose 1 phosphate  (cytosol_0)
   Note: PROTEIN_ASSOCIATION:(I3M17.fsa_assembly.RAST.CDS.2829 or I3M17.fsa_assembly.RAST.CDS.3408)

1610. Adenosine phosphate alpha D ribosyltransferase (I3M17_Kbase.sbml_R_rxn01138_c0)
   Adenosine + Phosphate <-> Ribose 1 phosphate + Adenine  (cytosol_0)
   Note: PROTEIN_ASSOCIATION:(I3M17.fsa_assembly.RAST.CDS.3408 or I3M17.fsa_assembly.RAST.CDS.2829)

1611. Xanthosine orthophosphate ribosyltransferase (I3M17_Kbase.sbml_R_rxn01649_c0)
   Phosphate + Xanthosine <-> Ribose 1 phosphate + XAN  (cytosol_0)
   Note: PROTEIN_ASSOCIATION:(I3M17.fsa_assembly.RAST.CDS.3408 or I3M17.fsa_assembly.RAST.CDS.2829)

1612. Deoxyinosine orthophosphate ribosyltransferase (I3M17_Kbase.sbml_R_rxn01985_c0)
   Phosphate + Deoxyinosine <-> HYXN + deoxyribose 1 phosphate  (cytosol_0)
   Note: PROTEIN_ASSOCIATION:(I3M17.fsa_assembly.RAST.CDS.2829 or I3M17.fsa_assembly.RAST.CDS.3408)

1613. IMP 1 2 hydrolase decyclizing (I3M17_Kbase.sbml_R_rxn00832_c0)
   IMP + H2O <-> FAICAR  (cytosol_0)
   Note: PROTEIN_ASSOCIATION:I3M17.fsa_assembly.RAST.CDS.4705

1614. ITP phosphohydrolase (I3M17_Kbase.sbml_R_rxn00513_c0)
   H2O + ITP -> H plus + Phosphate + IDP  (cytosol_0)
   Note: PROTEIN_ASSOCIATION:I3M17.fsa_assembly.RAST.CDS.2568

1615. Hexanoyl CoA acetyl CoA C acyltransferase (I3M17_Kbase.sbml_R_rxn03248_c0)
   Acetyl CoA + Hexanoyl CoA <-> CoA + 3 Oxooctanoyl CoA  (cytosol_0)
   Note: PROTEIN_ASSOCIATION:I3M17.fsa_assembly.RAST.CDS.2672

1616. 2 Isopropylmalate hydro lyase (I3M17_Kbase.sbml_R_rxn02789_c0)
   2 Isopropylmalate <-> H2O + 2 Isopropylmaleate  (cytosol_0)
   Note: PROTEIN_ASSOCIATION:(I3M17.fsa_assembly.RAST.CDS.4739 or (I3M17.fsa_assembly.RAST.CDS.4740 and I3M17.fsa_assembly.RAST.CDS.4739) or I3M17.fsa_assembly.RAST.CDS.4740)

1617. 3 Isopropylmalate hydro lyase (I3M17_Kbase.sbml_R_rxn02811_c0)
   3 Isopropylmalate <-> H2O + 2 Isopropylmaleate  (cytosol_0)
   Note: PROTEIN_ASSOCIATION:(I3M17.fsa_assembly.RAST.CDS.4739 or (I3M17.fsa_assembly.RAST.CDS.4739 and I3M17.fsa_assembly.RAST.CDS.4740) or I3M17.fsa_assembly.RAST.CDS.4740)

1618. ATP R glycerate 3 phosphotransferase (I3M17_Kbase.sbml_R_rxn01102_c0)
   ATP + Glycerate -> H plus + ADP + 3 Phosphoglycerate  (cytosol_0)
   Note: PROTEIN_ASSOCIATION:I3M17.fsa_assembly.RAST.CDS.1670

1619. ATP 3 phospho D glycerate 1 phosphotransferase (I3M17_Kbase.sbml_R_rxn01100_c0)
   ATP + 3 Phosphoglycerate <-> ADP + 1 3 Bisphospho D glycerate  (cytosol_0)
   Note: PROTEIN_ASSOCIATION:I3M17.fsa_assembly.RAST.CDS.626

1620. 2 Phospho D glycerate 2 3 phosphomutase (I3M17_Kbase.sbml_R_rxn01106_c0)
   2 Phospho D glycerate <-> 3 Phosphoglycerate  (cytosol_0)
   Note: PROTEIN_ASSOCIATION:I3M17.fsa_assembly.RAST.CDS.2257

1621. D glyceraldehyde 3 phosphate NADP plus oxidoreductase (I3M17_Kbase.sbml_R_rxn00779_c0)
   NADP + H2O + Glyceraldehyde3 phosphate -> 2 H plus + NADPH + 3 Phosphoglycerate  (cytosol_0)
   Note: PROTEIN_ASSOCIATION:I3M17.fsa_assembly.RAST.CDS.1176

1622. 2 deoxy D ribose 5 phosphate acetaldehyde lyase D glyceraldehyde 3 phosphate forming (I3M17_Kbase.sbml_R_rxn00784_c0)
   deoxyribose 5 phosphate <-> Glyceraldehyde3 phosphate + Acetaldehyde  (cytosol_0)
   Note: PROTEIN_ASSOCIATION:I3M17.fsa_assembly.RAST.CDS.2589

1623. Acetaldehyde NAD plus oxidoreductase (I3M17_Kbase.sbml_R_rxn00506_c0)
   NAD + H2O + Acetaldehyde -> 2 H plus + NADH + Acetate  (cytosol_0)
   Note: PROTEIN_ASSOCIATION:(I3M17.fsa_assembly.RAST.CDS.3724 or I3M17.fsa_assembly.RAST.CDS.785 or I3M17.fsa_assembly.RAST.CDS.481)

1624. L serine hydro lyase adding indole L tryptophan forming (I3M17_Kbase.sbml_R_rxn00474_c0)
   L Serine + indol -> H2O + L Tryptophan  (cytosol_0)
   Note: PROTEIN_ASSOCIATION:(I3M17.fsa_assembly.RAST.CDS.1557 and I3M17.fsa_assembly.RAST.CDS.1556)

1625. L tryptophan oxygen 2 3 oxidoreductase decyclizing (I3M17_Kbase.sbml_R_rxn00478_c0)
   O2 + L Tryptophan -> N Formylkynurenine  (cytosol_0)
   Note: PROTEIN_ASSOCIATION:I3M17.fsa_assembly.RAST.CDS.5104

1626. L serine hydro lyase adding 1 C indol 3 ylglycerol 3 phosphate L tryptophan and glyceraldehyde 3 phosphate forming (I3M17_Kbase.sbml_R_rxn01964_c0)
   L Serine + Indoleglycerol phosphate -> H2O + Glyceraldehyde3 phosphate + L Tryptophan  (cytosol_0)
   Note: PROTEIN_ASSOCIATION:(I3M17.fsa_assembly.RAST.CDS.1557 and I3M17.fsa_assembly.RAST.CDS.1556)

1627. L Ornithine 2 oxo acid aminotransferase (I3M17_Kbase.sbml_R_rxn00467_c0)
   2 Oxoglutarate + Ornithine <-> L Glutamate + L Glutamate5 semialdehyde  (cytosol_0)
   Note: PROTEIN_ASSOCIATION:I3M17.fsa_assembly.RAST.CDS.2883

1628. 7 8 dihydropteroate L glutamate ligase ADP forming (I3M17_Kbase.sbml_R_rxn01603_c0)
   Dihydropteroate + ATP + L Glutamate -> H plus + ADP + Phosphate + Dihydrofolate  (cytosol_0)
   Note: PROTEIN_ASSOCIATION:(I3M17.fsa_assembly.RAST.CDS.316 and I3M17.fsa_assembly.RAST.CDS.316)

1629. Tetrahydrofolate L glutamate gamma ligase ADP forming (I3M17_Kbase.sbml_R_rxn00689_c0)
   ATP + L Glutamate + Tetrahydrofolate -> H plus + ADP + Phosphate + THF L glutamate  (cytosol_0)
   Note: PROTEIN_ASSOCIATION:I3M17.fsa_assembly.RAST.CDS.316

1630. O Phospho 4 hydroxy L threonine 2 oxoglutarate aminotransferase (I3M17_Kbase.sbml_R_rxn03445_c0)
   2 Oxoglutarate + 4 Phosphonooxy threonine <-> L Glutamate + 2 Oxo 3 hydroxy 4 phosphobutanoate  (cytosol_0)
   Note: PROTEIN_ASSOCIATION:I3M17.fsa_assembly.RAST.CDS.2600

1631. N Succinyl L 2 6 diaminoheptanedioate 2 oxoglutarate amino transferase (I3M17_Kbase.sbml_R_rxn03087_c0)
   L Glutamate + N Succinyl L 2 amino 6 oxopimelate -> 2 Oxoglutarate + N Succinyl L 2 6 diaminopimelate  (cytosol_0)
   Note: PROTEIN_ASSOCIATION:Unknown

1632. 3 Phosphoserine 2 oxoglutarate aminotransferase (I3M17_Kbase.sbml_R_rxn02914_c0)
   2 Oxoglutarate + phosphoserine -> L Glutamate + 3 Phosphonooxypyruvate  (cytosol_0)
   Note: PROTEIN_ASSOCIATION:I3M17.fsa_assembly.RAST.CDS.2600

1633. 2 oxoglutarate ferredoxin oxidoreductase decarboxylating (I3M17_Kbase.sbml_R_rxn14048_c0)
   CoA + 2 Oxoglutarate + 2 Oxidizedferredoxin -> H plus + CO2 + Succinyl CoA + 2 Reducedferredoxin  (cytosol_0)
   Note: PROTEIN_ASSOCIATION:(I3M17.fsa_assembly.RAST.CDS.4169 or I3M17.fsa_assembly.RAST.CDS.4168 or I3M17.fsa_assembly.RAST.CDS.4168)

1634. Succinyl CoA 2 3 4 5 tetrahydropyridine 2 6 dicarboxylate N succinyltransferase (I3M17_Kbase.sbml_R_rxn03031_c0)
   H2O + Succinyl CoA + tetrahydrodipicolinate -> CoA + N Succinyl L 2 amino 6 oxopimelate  (cytosol_0)
   Note: PROTEIN_ASSOCIATION:I3M17.fsa_assembly.RAST.CDS.347

1635. L Glutamate 5 semialdehyde NAD plus oxidoreductase (I3M17_Kbase.sbml_R_rxn00183_c0)
   NAD + H2O + L Glutamate5 semialdehyde -> 2 H plus + NADH + L Glutamate  (cytosol_0)
   Note: PROTEIN_ASSOCIATION:I3M17.fsa_assembly.RAST.CDS.2193

1636. p cumic alcohol NAD plus oxidoreductase (I3M17_Kbase.sbml_R_rxn01867_c0)
   NAD + H2O + Betaine aldehyde -> 2 H plus + NADH + BET  (cytosol_0)
   Note: PROTEIN_ASSOCIATION:I3M17.fsa_assembly.RAST.CDS.1180

1637. p Cumic alcohol NADP plus oxidoreductase (I3M17_Kbase.sbml_R_rxn01868_c0)
   NADP + H2O + Betaine aldehyde -> 2 H plus + NADPH + BET  (cytosol_0)
   Note: PROTEIN_ASSOCIATION:I3M17.fsa_assembly.RAST.CDS.1180

1638. 5 Phosphoribosylformylglycinamide L glutamine amido ligase ADP forming (I3M17_Kbase.sbml_R_rxn03084_c0)
   ATP + H2O + L Glutamine + N Formyl GAR -> H plus + ADP + Phosphate + L Glutamate + 5 Phosphoribosylformylglycinamidine  (cytosol_0)
   Note: PROTEIN_ASSOCIATION:(I3M17.fsa_assembly.RAST.CDS.1744 and I3M17.fsa_assembly.RAST.CDS.1744)

1639. 2 Formamido N1 5 phosphoribosylacetamidine cyclo ligase ADP forming (I3M17_Kbase.sbml_R_rxn02937_c0)
   ATP + 5 Phosphoribosylformylglycinamidine -> H plus + ADP + Phosphate + AIR  (cytosol_0)
   Note: PROTEIN_ASSOCIATION:I3M17.fsa_assembly.RAST.CDS.3529

1640. 5 amino 1 5 phospho D ribosylimidazole carbon dioxide ligase ADP forming (I3M17_Kbase.sbml_R_rxn05114_c0)
   ATP + H2CO3 + AIR -> H plus + ADP + Phosphate + 5 phosphoribosyl 5 carboxyaminoimidazole  (cytosol_0)
   Note: PROTEIN_ASSOCIATION:I3M17.fsa_assembly.RAST.CDS.2633

1641. 5 carboxyamino 1 5 phospho D ribosylimidazole carboxymutase (I3M17_Kbase.sbml_R_rxn05115_c0)
   5 phosphoribosyl 5 carboxyaminoimidazole <-> 5 Phosphoribosyl 4 carboxy 5 aminoimidazole  (cytosol_0)
   Note: PROTEIN_ASSOCIATION:I3M17.fsa_assembly.RAST.CDS.2632

1642. murein D D carboxypeptidase murein5px4p periplasm (I3M17_Kbase.sbml_R_rxn08890_c0)
   H2O + two disacharide linked murein units pentapeptide crosslinked tetrapeptide A2pm D ala middle of chain <-> two disacharide linked murein units tetrapeptide corsslinked tetrapeptide A2pm D ala middle of chain + D Alanine  (cytosol_0)
   Note: PROTEIN_ASSOCIATION:(I3M17.fsa_assembly.RAST.CDS.2746 or I3M17.fsa_assembly.RAST.CDS.3058 or I3M17.fsa_assembly.RAST.CDS.293 or I3M17.fsa_assembly.RAST.CDS.2069 or I3M17.fsa_assembly.RAST.CDS.4927)

1643. murein D D endopeptidase murein4px4p periplasm (I3M17_Kbase.sbml_R_rxn08895_c0)
   H2O + two disacharide linked murein units tetrapeptide corsslinked tetrapeptide A2pm D ala middle of chain <-> two linked disacharide tetrapeptide murein units uncrosslinked middle of chain  (cytosol_0)
   Note: PROTEIN_ASSOCIATION:(I3M17.fsa_assembly.RAST.CDS.4927 or I3M17.fsa_assembly.RAST.CDS.2069 or I3M17.fsa_assembly.RAST.CDS.3058 or I3M17.fsa_assembly.RAST.CDS.2746 or I3M17.fsa_assembly.RAST.CDS.293)

1644. L serine ammonia lyase (I3M17_Kbase.sbml_R_rxn00165_c0)
   L Serine -> NH3 + Pyruvate  (cytosol_0)
   Note: PROTEIN_ASSOCIATION:(I3M17.fsa_assembly.RAST.CDS.2734 and I3M17.fsa_assembly.RAST.CDS.2734)

1645. isotetradecanoyl CDPdiacylglycerol serine O phosphatidyltransferase (I3M17_Kbase.sbml_R_rxn10228_c0)
   L Serine + CDP 1 2 diisotetradecanoylglycerol -> 2 H plus + CMP + Diisotetradecanoylphosphatidylserine  (cytosol_0)
   Note: PROTEIN_ASSOCIATION:I3M17.fsa_assembly.RAST.CDS.780

1646. Phosphatidylserine syntase n C14 0 (I3M17_Kbase.sbml_R_rxn09206_c0)
   L Serine + CDP 1 2 ditetradecanoylglycerol -> 2 H plus + CMP + phosphatidylserine ditetradecanoyl  (cytosol_0)
   Note: PROTEIN_ASSOCIATION:I3M17.fsa_assembly.RAST.CDS.780

1647. Phosphatidylserine syntase n C16 1 (I3M17_Kbase.sbml_R_rxn09209_c0)
   L Serine + CDP 1 2 dihexadec 9 enoylglycerol -> 2 H plus + CMP + phosphatidylserine dihexadec 9 enoyl  (cytosol_0)
   Note: PROTEIN_ASSOCIATION:I3M17.fsa_assembly.RAST.CDS.780

1648. anteisopentadecanoyl CDPdiacylglycerol serine O phosphatidyltransferase (I3M17_Kbase.sbml_R_rxn10230_c0)
   L Serine + CDP 1 2 dianteisopentadecanoylglycerol -> 2 H plus + CMP + Dianteisopentadecanoylphosphatidylserine  (cytosol_0)
   Note: PROTEIN_ASSOCIATION:I3M17.fsa_assembly.RAST.CDS.780

1649. anteisoheptadecanoyl CDPdiacylglycerol serine O phosphatidyltransferase (I3M17_Kbase.sbml_R_rxn10227_c0)
   L Serine + CDP 1 2 dianteisoheptadecanoylglycerol -> 2 H plus + CMP + Dianteisoheptadecanoylphosphatidylserine  (cytosol_0)
   Note: PROTEIN_ASSOCIATION:I3M17.fsa_assembly.RAST.CDS.780

1650. Phosphatidylserine syntase n C18 0 (I3M17_Kbase.sbml_R_rxn09210_c0)
   L Serine + CDP 1 2 dioctadecanoylglycerol -> 2 H plus + CMP + phosphatidylserine dioctadecanoyl  (cytosol_0)
   Note: PROTEIN_ASSOCIATION:I3M17.fsa_assembly.RAST.CDS.780

1651. Phosphatidylserine syntase n C12 0 (I3M17_Kbase.sbml_R_rxn09205_c0)
   L Serine + CDP 1 2 didodecanoylglycerol -> 2 H plus + CMP + phosphatidylserine didodecanoyl  (cytosol_0)
   Note: PROTEIN_ASSOCIATION:I3M17.fsa_assembly.RAST.CDS.780

1652. isopentadecanoyl CDPdiacylglycerol serine O phosphatidyltransferase (I3M17_Kbase.sbml_R_rxn10229_c0)
   L Serine + CDP 1 2 diisopentadecanoylglycerol -> 2 H plus + CMP + Diisopentadecanoylphosphatidylserine  (cytosol_0)
   Note: PROTEIN_ASSOCIATION:I3M17.fsa_assembly.RAST.CDS.780

1653. isoheptadecanoyl CDPdiacylglycerol serine O phosphatidyltransferase (I3M17_Kbase.sbml_R_rxn10226_c0)
   L Serine + CDP 1 2 diisoheptadecanoylglycerol -> 2 H plus + CMP + Diisoheptadecanoylphosphatidylserine  (cytosol_0)
   Note: PROTEIN_ASSOCIATION:I3M17.fsa_assembly.RAST.CDS.780

1654. Phosphatidylserine syntase n C18 1 (I3M17_Kbase.sbml_R_rxn09211_c0)
   L Serine + CDP 1 2 dioctadec 11 enoylglycerol -> 2 H plus + CMP + phosphatidylserine dioctadec 11 enoyl  (cytosol_0)
   Note: PROTEIN_ASSOCIATION:I3M17.fsa_assembly.RAST.CDS.780

1655. Phosphatidylserine syntase n C14 1 (I3M17_Kbase.sbml_R_rxn09207_c0)
   L Serine + CDP 1 2 ditetradec 7 enoylglycerol -> 2 H plus + CMP + phosphatidylserine ditetradec 7 enoyl  (cytosol_0)
   Note: PROTEIN_ASSOCIATION:I3M17.fsa_assembly.RAST.CDS.780

1656. Phosphatidylserine syntase n C16 0 (I3M17_Kbase.sbml_R_rxn09208_c0)
   L Serine + CDP 1 2 dihexadecanoylglycerol -> 2 H plus + CMP + phosphatidylserine dihexadecanoyl  (cytosol_0)
   Note: PROTEIN_ASSOCIATION:I3M17.fsa_assembly.RAST.CDS.780

1657. Farnesyl diphosphate Isopentenyl diphosphate farnesyl cistransferase (I3M17_Kbase.sbml_R_rxn03843_c0)
   Isopentenyldiphosphate + Farnesyldiphosphate -> PPi + H plus + trans trans cis Geranylgeranyl diphosphate  (cytosol_0)
   Note: PROTEIN_ASSOCIATION:I3M17.fsa_assembly.RAST.CDS.2721

1658. 2E 6E farnesyl diphosphate isopentenyl diphosphate cistransferase adding 8 isopentenyl units (I3M17_Kbase.sbml_R_rxn04308_c0)
   7 Isopentenyldiphosphate + trans trans cis Geranylgeranyl diphosphate -> 7 PPi + 7 H plus + Bactoprenyl diphosphate  (cytosol_0)
   Note: PROTEIN_ASSOCIATION:Unknown

1659. Geranyl diphosphate isopentenyl diphosphate geranyltrans transferase (I3M17_Kbase.sbml_R_rxn01466_c0)
   Isopentenyldiphosphate + Geranyldiphosphate -> PPi + H plus + Farnesyldiphosphate  (cytosol_0)
   Note: PROTEIN_ASSOCIATION:Unknown

1660. 2E 6E farnesyl diphosphate isopentenyl diphosphate farnesyltranstransferase adding 4 isopentenyl units (I3M17_Kbase.sbml_R_rxn16108_c0)
   4 Isopentenyldiphosphate + Farnesyldiphosphate -> 4 PPi + 4 H plus + all trans Heptaprenyl diphosphate  (cytosol_0)
   Note: PROTEIN_ASSOCIATION:Unknown

1661. R05611 (I3M17_Kbase.sbml_R_rxn12008_c0)
   Isopentenyldiphosphate + all trans Heptaprenyl diphosphate -> PPi + H plus + Farnesylfarnesylgeraniol  (cytosol_0)
   Note: PROTEIN_ASSOCIATION:Unknown

1662. 1 4 dihydroxy 2 naphthoate octaprenyltransferase (I3M17_Kbase.sbml_R_rxn08333_c0)
   1 4 Dihydroxy 2 naphthoate + Farnesylfarnesylgeraniol -> PPi + CO2 + 2 Demethylmenaquinol 8  (cytosol_0)
   Note: PROTEIN_ASSOCIATION:I3M17.fsa_assembly.RAST.CDS.1412

1663. all trans octaprenyl diphosphate 4 hydroxybenzoate 3 octaprenyltransferase (I3M17_Kbase.sbml_R_rxn03893_c0)
   Farnesylfarnesylgeraniol + 4 Hydroxybenzoate -> PPi + H plus + 3 Octaprenyl 4 hydroxybenzoate  (cytosol_0)
   Note: PROTEIN_ASSOCIATION:Unknown

1664. RXN 13329c (I3M17_Kbase.sbml_R_rxn23589_c0)
   NH3 + Glyoxalate -> H2O + Iminoglycine  (cytosol_0)
   Note: PROTEIN_ASSOCIATION:Unknown

1665. 1R 6R 6 hydroxy 2 succinylcyclohexa 2 4 diene 1 carboxylate hydrolyase 2 succinylbenzoate forming (I3M17_Kbase.sbml_R_rxn02832_c0)
   SHCHC -> H2O + Succinylbenzoate  (cytosol_0)
   Note: PROTEIN_ASSOCIATION:I3M17.fsa_assembly.RAST.CDS.1128

1666. O Succinylbenzoate CoA ligase AMP forming (I3M17_Kbase.sbml_R_rxn02831_c0)
   CoA + ATP + Succinylbenzoate -> PPi + H plus + AMP + Succinylbenzoyl CoA  (cytosol_0)
   Note: PROTEIN_ASSOCIATION:I3M17.fsa_assembly.RAST.CDS.5111

1667. O Succinylbenzoyl CoA 1 4 dihydroxy 2 naphthoate lyase (I3M17_Kbase.sbml_R_rxn02898_c0)
   Succinylbenzoyl CoA -> CoA + 1 4 Dihydroxy 2 naphthoate  (cytosol_0)
   Note: PROTEIN_ASSOCIATION:I3M17.fsa_assembly.RAST.CDS.5112

1668. Xanthosine 5 phosphate L glutamine amido ligase AMP forming (I3M17_Kbase.sbml_R_rxn00917_c0)
   ATP + H2O + XMP + L Glutamine -> PPi + 3 H plus + AMP + L Glutamate + GMP  (cytosol_0)
   Note: PROTEIN_ASSOCIATION:(I3M17.fsa_assembly.RAST.CDS.2145 or I3M17.fsa_assembly.RAST.CDS.2145)

1669. 5 phosphoribosylamine diphosphate phospho alpha D ribosyltransferase glutamate amidating (I3M17_Kbase.sbml_R_rxn00790_c0)
   PRPP + H2O + L Glutamine -> PPi + H plus + L Glutamate + 5 Phosphoribosylamine  (cytosol_0)
   Note: PROTEIN_ASSOCIATION:I3M17.fsa_assembly.RAST.CDS.4884

1670. UTP L glutamine amido ligase ADP forming (I3M17_Kbase.sbml_R_rxn00412_c0)
   ATP + H2O + L Glutamine + UTP -> 2 H plus + ADP + Phosphate + CTP + L Glutamate  (cytosol_0)
   Note: PROTEIN_ASSOCIATION:I3M17.fsa_assembly.RAST.CDS.465

1671. isohexadecanoyl phosphatidate cytidylyltransferase (I3M17_Kbase.sbml_R_rxn10225_c0)
   CTP + 1 2 diisohexadecanoyl sn glycerol 3 phosphate -> PPi + H plus + CDP 1 2 diisohexadecanoylglycerol  (cytosol_0)
   Note: PROTEIN_ASSOCIATION:I3M17.fsa_assembly.RAST.CDS.4775

1672. CDP diacylglycerol synthetase n C14 1 (I3M17_Kbase.sbml_R_rxn08308_c0)
   CTP + 1 2 ditetradec 7 enoyl sn glycerol 3 phosphate -> PPi + H plus + CDP 1 2 ditetradec 7 enoylglycerol  (cytosol_0)
   Note: PROTEIN_ASSOCIATION:I3M17.fsa_assembly.RAST.CDS.4775

1673. isotetradecanoyl phosphatidate cytidylyltransferase (I3M17_Kbase.sbml_R_rxn10222_c0)
   CTP + 1 2 diisotetradecanoyl sn glycerol 3 phosphate -> PPi + H plus + CDP 1 2 diisotetradecanoylglycerol  (cytosol_0)
   Note: PROTEIN_ASSOCIATION:I3M17.fsa_assembly.RAST.CDS.4775

1674. CDP diacylglycerol synthetase n C18 0 (I3M17_Kbase.sbml_R_rxn08311_c0)
   CTP + 1 2 dioctadecanoyl sn glycerol 3 phosphate -> PPi + H plus + CDP 1 2 dioctadecanoylglycerol  (cytosol_0)
   Note: PROTEIN_ASSOCIATION:I3M17.fsa_assembly.RAST.CDS.4775

1675. Phosphatidylglycerol synthase n C18 0 (I3M17_Kbase.sbml_R_rxn09113_c0)
   Glycerol 3 phosphate + CDP 1 2 dioctadecanoylglycerol -> CMP + Phosphatidylglycerophosphate dioctadecanoyl  (cytosol_0)
   Note: PROTEIN_ASSOCIATION:Unknown

1676. phosphatidylglycerol phosphate phosphatase periplasm n C18 0 (I3M17_Kbase.sbml_R_rxn09106_c0)
   H2O + Phosphatidylglycerophosphate dioctadecanoyl -> H plus + Phosphate + Phosphatidylglycerol dioctadecanoyl  (cytosol_0)
   Note: PROTEIN_ASSOCIATION:Unknown

1677. stearoyl cardiolipin synthase (I3M17_Kbase.sbml_R_rxn10336_c0)
   2 Phosphatidylglycerol dioctadecanoyl -> Glycerol + Stearoylcardiolipin B subtilis  (cytosol_0)
   Note: PROTEIN_ASSOCIATION:Unknown

1678. ATP glycerol 3 phosphotransferase (I3M17_Kbase.sbml_R_rxn00615_c0)
   ATP + Glycerol -> H plus + ADP + Glycerol 3 phosphate  (cytosol_0)
   Note: PROTEIN_ASSOCIATION:(I3M17.fsa_assembly.RAST.CDS.3295 or I3M17.fsa_assembly.RAST.CDS.4714)

1679. anteisopentadecanoyl glycerol 3 phosphate O acyltransferase (I3M17_Kbase.sbml_R_rxn10209_c0)
   Glycerol 3 phosphate + fa4coa -> CoA + 1 anteisopentadecanoyl sn glycerol 3 phosphate  (cytosol_0)
   Note: PROTEIN_ASSOCIATION:I3M17.fsa_assembly.RAST.CDS.2813

1680. isoheptadecanoyl glycerol 3 phosphate O acyltransferase (I3M17_Kbase.sbml_R_rxn10205_c0)
   Glycerol 3 phosphate + fa11coa -> CoA + 1 isoheptadecanoyl sn glycerol 3 phosphate  (cytosol_0)
   Note: PROTEIN_ASSOCIATION:I3M17.fsa_assembly.RAST.CDS.2813

1681. isopentadecanoyl glycerol 3 phosphate O acyltransferase (I3M17_Kbase.sbml_R_rxn10208_c0)
   Glycerol 3 phosphate + fa3coa -> CoA + 1 isopentadecanoyl sn glycerol 3 phosphate  (cytosol_0)
   Note: PROTEIN_ASSOCIATION:I3M17.fsa_assembly.RAST.CDS.2813

1682. glycerol 3 phosphate acyltransferase C12 0 (I3M17_Kbase.sbml_R_rxn08546_c0)
   Glycerol 3 phosphate + Dodecanoyl ACP -> ACP + 1 dodecanoyl sn glycerol 3 phosphate  (cytosol_0)
   Note: PROTEIN_ASSOCIATION:(I3M17.fsa_assembly.RAST.CDS.2813 or I3M17.fsa_assembly.RAST.CDS.723)

1683. isotetradecanoyl glycerol 3 phosphate O acyltransferase (I3M17_Kbase.sbml_R_rxn10207_c0)
   Glycerol 3 phosphate + fa1coa -> CoA + 1 isotetradecanoyl sn glycerol 3 phosphate  (cytosol_0)
   Note: PROTEIN_ASSOCIATION:I3M17.fsa_assembly.RAST.CDS.2813

1684. isohexadecanoyl glycerol 3 phosphate O acyltransferase (I3M17_Kbase.sbml_R_rxn10210_c0)
   fa6coa + Glycerol 3 phosphate -> CoA + 1 isohexadecanoyl sn glycerol 3 phosphate  (cytosol_0)
   Note: PROTEIN_ASSOCIATION:I3M17.fsa_assembly.RAST.CDS.2813

1685. anteisoheptadecanoyl glycerol 3 phosphate O acyltransferase (I3M17_Kbase.sbml_R_rxn10206_c0)
   Glycerol 3 phosphate + fa12coa -> CoA + 1 anteisoheptadecanoyl sn glycerol 3 phosphate  (cytosol_0)
   Note: PROTEIN_ASSOCIATION:I3M17.fsa_assembly.RAST.CDS.2813

1686. CDP diacylglycerol synthetase n C12 0 (I3M17_Kbase.sbml_R_rxn08306_c0)
   CTP + 1 2 didodecanoyl sn glycerol 3 phosphate -> PPi + H plus + CDP 1 2 didodecanoylglycerol  (cytosol_0)
   Note: PROTEIN_ASSOCIATION:I3M17.fsa_assembly.RAST.CDS.4775

1687. CDP diacylglycerol synthetase n C16 1 (I3M17_Kbase.sbml_R_rxn08310_c0)
   CTP + 1 2 dihexadec 9 enoyl sn glycerol 3 phosphate -> PPi + H plus + CDP 1 2 dihexadec 9 enoylglycerol  (cytosol_0)
   Note: PROTEIN_ASSOCIATION:I3M17.fsa_assembly.RAST.CDS.4775

1688. anteisopentadecanoyl phosphatidate cytidylyltransferase (I3M17_Kbase.sbml_R_rxn10224_c0)
   CTP + 1 2 dianteisopentadecanoyl sn glycerol 3 phosphate -> PPi + H plus + CDP 1 2 dianteisopentadecanoylglycerol  (cytosol_0)
   Note: PROTEIN_ASSOCIATION:I3M17.fsa_assembly.RAST.CDS.4775

1689. anteisoheptadecanoyl phosphatidate cytidylyltransferase (I3M17_Kbase.sbml_R_rxn10221_c0)
   CTP + 1 2 dianteisoheptadecanoyl sn glycerol 3 phosphate -> PPi + H plus + CDP 1 2 dianteisoheptadecanoylglycerol  (cytosol_0)
   Note: PROTEIN_ASSOCIATION:I3M17.fsa_assembly.RAST.CDS.4775

1690. CTP alpha D glucose 1 phosphate cytidylyltransferase (I3M17_Kbase.sbml_R_rxn00702_c0)
   CTP + Glucose 1 phosphate -> PPi + CDP glucose  (cytosol_0)
   Note: PROTEIN_ASSOCIATION:I3M17.fsa_assembly.RAST.CDS.4576

1691. CTP 2 C Methyl D erythritol 4 phosphate cytidylyltransferase (I3M17_Kbase.sbml_R_rxn03907_c0)
   CTP + 2 C methyl D erythritol4 phosphate -> PPi + 4 cytidine5 diphospho 2 C methyl D erythritol  (cytosol_0)
   Note: PROTEIN_ASSOCIATION:I3M17.fsa_assembly.RAST.CDS.4302

1692. ATP 4 Cytidine 5 diphospho 2 C methyl D erythritol 2 phosphotransferase (I3M17_Kbase.sbml_R_rxn03908_c0)
   ATP + 4 cytidine5 diphospho 2 C methyl D erythritol -> H plus + ADP + 2 phospho 4 cytidine5 diphospho 2 C methyl D erythritol  (cytosol_0)
   Note: PROTEIN_ASSOCIATION:I3M17.fsa_assembly.RAST.CDS.4746

1693. CDP diacylglycerol synthetase n C18 1 (I3M17_Kbase.sbml_R_rxn08312_c0)
   CTP + 1 2 dioctadec 11 enoyl sn glycerol 3 phosphate -> PPi + H plus + CDP 1 2 dioctadec 11 enoylglycerol  (cytosol_0)
   Note: PROTEIN_ASSOCIATION:I3M17.fsa_assembly.RAST.CDS.4775

1694. CDP diacylglycerol synthetase n C16 0 (I3M17_Kbase.sbml_R_rxn08309_c0)
   CTP + 1 2 dihexadecanoyl sn glycerol 3 phosphate -> PPi + H plus + CDP 1 2 dihexadecanoylglycerol  (cytosol_0)
   Note: PROTEIN_ASSOCIATION:I3M17.fsa_assembly.RAST.CDS.4775

1695. isopentadecanoyl phosphatidate cytidylyltransferase (I3M17_Kbase.sbml_R_rxn10223_c0)
   CTP + 1 2 diisopentadecanoyl sn glycerol 3 phosphate -> PPi + H plus + CDP 1 2 diisopentadecanoylglycerol  (cytosol_0)
   Note: PROTEIN_ASSOCIATION:I3M17.fsa_assembly.RAST.CDS.4775

1696. ATP CDP phosphotransferase (I3M17_Kbase.sbml_R_rxn00409_c0)
   ATP + CDP <-> ADP + CTP  (cytosol_0)
   Note: PROTEIN_ASSOCIATION:I3M17.fsa_assembly.RAST.CDS.2529

1697. isoheptadecanoyl phosphatidate cytidylyltransferase (I3M17_Kbase.sbml_R_rxn10220_c0)
   CTP + 1 2 diisoheptadecanoyl sn glycerol 3 phosphate -> PPi + H plus + CDP 1 2 diisoheptadecanoylglycerol  (cytosol_0)
   Note: PROTEIN_ASSOCIATION:I3M17.fsa_assembly.RAST.CDS.4775

1698. CDP diacylglycerol synthetase n C14 0 (I3M17_Kbase.sbml_R_rxn08307_c0)
   CTP + 1 2 ditetradecanoyl sn glycerol 3 phosphate -> PPi + H plus + CDP 1 2 ditetradecanoylglycerol  (cytosol_0)
   Note: PROTEIN_ASSOCIATION:I3M17.fsa_assembly.RAST.CDS.4775

1699. CTP diphosphohydrolase diphosphate forming (I3M17_Kbase.sbml_R_rxn00367_c0)
   H2O + CTP -> PPi + 2 H plus + CMP  (cytosol_0)
   Note: PROTEIN_ASSOCIATION:I3M17.fsa_assembly.RAST.CDS.2218

1700. L Glutamine amidohydrolase (I3M17_Kbase.sbml_R_rxn00189_c0)
   H2O + L Glutamine -> L Glutamate + NH3  (cytosol_0)
   Note: PROTEIN_ASSOCIATION:((I3M17.fsa_assembly.RAST.CDS.720 or I3M17.fsa_assembly.RAST.CDS.5324) or I3M17.fsa_assembly.RAST.CDS.4866 or I3M17.fsa_assembly.RAST.CDS.2932)

1701. hydrogen carbonate L glutamine amido ligase ADP forming carbamate phosphorylating (I3M17_Kbase.sbml_R_rxn00414_c0)
   2 ATP + H2O + L Glutamine + H2CO3 -> 2 H plus + 2 ADP + Phosphate + L Glutamate + Carbamoylphosphate  (cytosol_0)
   Note: PROTEIN_ASSOCIATION:(I3M17.fsa_assembly.RAST.CDS.4866 and I3M17.fsa_assembly.RAST.CDS.2932)

1702. 4 amino 4 deoxychorismate pyruvate lyase (I3M17_Kbase.sbml_R_rxn03841_c0)
   ADC -> ABEE + H plus + Pyruvate  (cytosol_0)
   Note: PROTEIN_ASSOCIATION:I3M17.fsa_assembly.RAST.CDS.1113

1703. 2 amino 4 hydroxy 6 hydroxymethyl 7 8 dihydropteridine diphosphate 4 aminobenzoate 2 amino 4 hydroxydihydropteridine 6 methenyltransferase (I3M17_Kbase.sbml_R_rxn02201_c0)
   ABEE + 2 Amino 4 hydroxy 6 hydroxymethyl 7 8 dihydropteridinediphosphate -> PPi + H plus + Dihydropteroate  (cytosol_0)
   Note: PROTEIN_ASSOCIATION:(I3M17.fsa_assembly.RAST.CDS.3027 or I3M17.fsa_assembly.RAST.CDS.2033)

1704. 2 amino 4 hydroxy 6 hydroxymethyl 7 8 dihydropteridine 4 aminobenzoate 2 amino 4 hydroxydihydropteridine 6 methenyltransferase (I3M17_Kbase.sbml_R_rxn02200_c0)
   ABEE + 6 hydroxymethyl dihydropterin <-> Dihydropteroate + H2O  (cytosol_0)
   Note: PROTEIN_ASSOCIATION:(I3M17.fsa_assembly.RAST.CDS.3027 or I3M17.fsa_assembly.RAST.CDS.2033)

1705. D glucosamine 6 phosphate aminohydrolase ketol isomerizing (I3M17_Kbase.sbml_R_rxn00552_c0)
   H2O + D Glucosamine phosphate -> D fructose 6 phosphate + NH3  (cytosol_0)
   Note: PROTEIN_ASSOCIATION:(I3M17.fsa_assembly.RAST.CDS.805 or I3M17.fsa_assembly.RAST.CDS.3181 or I3M17.fsa_assembly.RAST.CDS.4625 or I3M17.fsa_assembly.RAST.CDS.930 or I3M17.fsa_assembly.RAST.CDS.1151)

1706. D Glucosamine 1 phosphate 1 6 phosphomutase (I3M17_Kbase.sbml_R_rxn01485_c0)
   D Glucosamine1 phosphate <-> D Glucosamine phosphate  (cytosol_0)
   Note: PROTEIN_ASSOCIATION:(I3M17.fsa_assembly.RAST.CDS.2220 or I3M17.fsa_assembly.RAST.CDS.5108)

1707. 4a hydroxytetrahydrobiopterin hydro lyase (I3M17_Kbase.sbml_R_rxn03236_c0)
   4a Hydroxytetrahydrobiopterin <-> H2O + Dihydrobiopterin  (cytosol_0)
   Note: PROTEIN_ASSOCIATION:I3M17.fsa_assembly.RAST.CDS.2242

1708. R05221 (I3M17_Kbase.sbml_R_rxn03536_c0)
   ATP + Adenosyl cobinamide -> H plus + ADP + Adenosyl cobinamide phosphate  (cytosol_0)
   Note: PROTEIN_ASSOCIATION:Unknown

1709. R05222 (I3M17_Kbase.sbml_R_rxn03537_c0)
   GTP + Adenosyl cobinamide phosphate -> PPi + H plus + Adenosylcobinamide GDP  (cytosol_0)
   Note: PROTEIN_ASSOCIATION:Unknown

1710. R05223 (I3M17_Kbase.sbml_R_rxn03538_c0)
   alpha Ribazole + Adenosylcobinamide GDP -> H plus + GMP + Calomide  (cytosol_0)
   Note: PROTEIN_ASSOCIATION:Unknown

1711. UDP 2 3 bis3R 3 hydroxymyristoyl alpha D glucosamine 2 3 bis3R 3 hydroxymyristoyl beta D glucosaminyl 1 phosphate phosphohydrolase (I3M17_Kbase.sbml_R_rxn03130_c0)
   H2O + UDP 2 3 bis3 hydroxytetradecanoylglucosamine -> 2 H plus + UMP + Lipid X  (cytosol_0)
   Note: PROTEIN_ASSOCIATION:I3M17.fsa_assembly.RAST.CDS.1867

1712. ATP N acetyl L glutamate 5 phosphotransferase (I3M17_Kbase.sbml_R_rxn01917_c0)
   ATP + N Acetyl L glutamate <-> ADP + n acetylglutamyl phosphate  (cytosol_0)
   Note: PROTEIN_ASSOCIATION:I3M17.fsa_assembly.RAST.CDS.3707

1713. Nicotinamide D ribonucleotide amidohydrolase (I3M17_Kbase.sbml_R_rxn01669_c0)
   H2O + Nicotinamide ribonucleotide <-> NH3 + Nicotinate ribonucleotide  (cytosol_0)
   Note: PROTEIN_ASSOCIATION:I3M17.fsa_assembly.RAST.CDS.3118

1714. ATP nicotinamide nucleotide adenylyltransferase (I3M17_Kbase.sbml_R_rxn02155_c0)
   ATP + Nicotinate ribonucleotide <-> PPi + Deamido NAD  (cytosol_0)
   Note: PROTEIN_ASSOCIATION:I3M17.fsa_assembly.RAST.CDS.2984

1715. deamido NAD plus ammonia ligase AMP forming (I3M17_Kbase.sbml_R_rxn00138_c0)
   ATP + NH3 + Deamido NAD -> PPi + 2 H plus + AMP + NAD  (cytosol_0)
   Note: PROTEIN_ASSOCIATION:(I3M17.fsa_assembly.RAST.CDS.720 or I3M17.fsa_assembly.RAST.CDS.5324)

1716. Nicotinate D ribonucleotide diphosphate phosphoribosyltransferase (I3M17_Kbase.sbml_R_rxn01265_c0)
   PPi + Nicotinate ribonucleotide <-> PRPP + Niacin  (cytosol_0)
   Note: PROTEIN_ASSOCIATION:I3M17.fsa_assembly.RAST.CDS.1143

1717. 1 5 phospho D ribosyl ATP diphosphate phospho alpha D ribosyl transferase (I3M17_Kbase.sbml_R_rxn00789_c0)
   PRPP + ATP -> PPi + H plus + Phosphoribosyl ATP  (cytosol_0)
   Note: PROTEIN_ASSOCIATION:I3M17.fsa_assembly.RAST.CDS.1407

1718. Phosphoribosyl ATP pyrophosphohydrolase (I3M17_Kbase.sbml_R_rxn02834_c0)
   H2O + Phosphoribosyl ATP -> PPi + 2 H plus + Phosphoribosyl AMP  (cytosol_0)
   Note: PROTEIN_ASSOCIATION:I3M17.fsa_assembly.RAST.CDS.5185

1719. 1 5 phospho D ribosyl AMP 1 6 hydrolase (I3M17_Kbase.sbml_R_rxn02835_c0)
   H2O + Phosphoribosyl AMP <-> phosphoribosylformiminoaicar phosphate  (cytosol_0)
   Note: PROTEIN_ASSOCIATION:I3M17.fsa_assembly.RAST.CDS.5185

1720. Orotidine 5 phosphate diphosphate phospho alpha D ribosyl transferase (I3M17_Kbase.sbml_R_rxn01362_c0)
   PRPP + Orotate -> PPi + H plus + Orotidylic acid  (cytosol_0)
   Note: PROTEIN_ASSOCIATION:I3M17.fsa_assembly.RAST.CDS.2083